A KEGG organism pathway
Organism: Columba livia (rock pigeon) (Eukaryotes > Animals > Birds > other Neoaves) (part 10 of 12)
Genes are placed on KEGG's reference pathway by orthology. The organism may not use every step.

Further reactions:
  L-Noradrenaline <=> L-Normetanephrine. S-Adenosyl-L-methionine + L-Noradrenaline <=> S-Adenosyl-L-homocysteine + L-Normetanephrine (R02534, EC 2.1.1.6). Catalysed by catechol O-methyltransferase: COMT, 102098954.
  L-Normetanephrine <=> 3-Methoxy-4-hydroxyphenylglycolaldehyde. L-Normetanephrine + H2O + Oxygen <=> 3-Methoxy-4-hydroxyphenylglycolaldehyde + Ammonia + Hydrogen peroxide (R04893, EC 1.4.3.4). Catalysed by monoamine oxidase: 102088179, 102088495.
  L-Glutamate 5-semialdehyde <=> L-Glutamate. L-Glutamate 5-semialdehyde + NAD+ + H2O <=> L-Glutamate + NADH + H+ (R00245, EC 1.2.1.88). Catalysed by 1-pyrroline-5-carboxylate dehydrogenase: ALDH4A1.
  3'-Phosphoadenylyl sulfate <=> Adenylyl sulfate. 3'-Phosphoadenylyl sulfate + H2O <=> Adenylyl sulfate + Orthophosphate (R00508, EC 3.1.3.7). Catalysed by 3'(2'), 5'-bisphosphate nucleotidase: BPNT1 (102085484); Golgi-resident PAP phosphatase: BPNT2 (102088560).
  D-Galactose <=> Galactitol. D-Galactose + NADH + H+ <=> Galactitol + NAD+ (R01093, EC 1.1.1.21). Catalysed by aldehyde reductase: 102085112, 102086315, 102088238.
  D-Galactose <=> Galactitol. D-Galactose + NADPH + H+ <=> Galactitol + NADP+ (R01095, EC 1.1.1.21). Catalysed by aldehyde reductase: 102085112, 102086315, 102088238.
  UDP-alpha-D-galactose <=> Lactose. UDP-alpha-D-galactose + D-Glucose <=> UDP + Lactose (R00503, EC 2.4.1.22). Catalysed by beta-1,4-galactosyltransferase 1: B4GALT1; beta-1,4-galactosyltransferase 2: B4GALT2.
  Lactose <=> alpha-D-Glucose + D-Galactose. Lactose + H2O <=> alpha-D-Glucose + D-Galactose (R01678, EC 3.2.1.108, 3.2.1.23). Catalysed by lactase-phlorizin hydrolase: LCT (102086420); beta-galactosidase: GLB1.
  Raffinose <=> Sucrose. Raffinose + H2O <=> D-Galactose + Sucrose (R01103, EC 3.2.1.22). Catalysed by alpha-galactosidase: GLA (102092379).
  Melibiose <=> D-Glucose. Melibiose + H2O <=> D-Galactose + D-Glucose (R01101, EC 3.2.1.22). Catalysed by alpha-galactosidase: GLA.
  D-Gal alpha 1->6D-Gal alpha 1->6D-Glucose <=> D-Galactose. D-Gal alpha 1->6D-Gal alpha 1->6D-Glucose + H2O <=> D-Galactose + Melibiose (R05549, EC 3.2.1.22). Catalysed by alpha-galactosidase: GLA.
  Raffinose <=> Stachyose. Stachyose + H2O <=> Raffinose + D-Galactose (R03634, EC 3.2.1.22). Catalysed by alpha-galactosidase: GLA.
  1-Alkyl-2-acylglycerol <=> 1-Alkyl-2-acylglycerophosphoethanolamine. CDP-ethanolamine + 1-Alkyl-2-acylglycerol <=> CMP + 1-Alkyl-2-acylglycerophosphoethanolamine (R06364, EC 2.7.8.1). Catalysed by ethanolaminephosphotransferase: 102084222, SELENOI; choline/ethanolamine phosphotransferase: CEPT1.
  sn-Glycerol 3-phosphate <=> Glycerone phosphate. sn-Glycerol 3-phosphate + NAD+ <=> Glycerone phosphate + NADH + H+ (R00842, EC 1.1.1.8). Catalysed by glycerol-3-phosphate dehydrogenase (NAD+): GPD1L (102087722), GPD1 (102088900), 102092172.
  sn-Glycerol 3-phosphate <=> Glycerol. ATP + Glycerol <=> ADP + sn-Glycerol 3-phosphate (R00847, EC 2.7.1.30). Catalysed by glycerol kinase: GK (102085867).
  sn-Glycerol 3-phosphate <=> Glycerone phosphate. sn-Glycerol 3-phosphate + FAD <=> Glycerone phosphate + FADH2 (R00848, EC 1.1.5.3). Catalysed by glycerol-3-phosphate dehydrogenase: GPD2 (102090265).
  Acylglycerone phosphate <=> O-Alkylglycerone phosphate. Acylglycerone phosphate + Long-chain alcohol <=> O-Alkylglycerone phosphate + Long-chain acid anion (R04311, EC 2.5.1.26). Catalysed by alkyldihydroxyacetonephosphate synthase: AGPS (102096766).
  1-Alkyl-2-acetyl-sn-glycerol <=> 2-Acetyl-1-alkyl-sn-glycero-3-phosphocholine. CDP-choline + 1-Alkyl-2-acetyl-sn-glycerol <=> CMP + 2-Acetyl-1-alkyl-sn-glycero-3-phosphocholine (R04321, EC 2.7.8.2). Catalysed by diacylglycerol cholinephosphotransferase: CHPT1; choline/ethanolamine phosphotransferase: CEPT1.
  2-Acetyl-1-alkyl-sn-glycero-3-phosphocholine <=> 1-Organyl-2-lyso-sn-glycero-3-phosphocholine. Acetyl-CoA + 1-Organyl-2-lyso-sn-glycero-3-phosphocholine <=> CoA + 2-Acetyl-1-alkyl-sn-glycero-3-phosphocholine (R03437, EC 2.3.1.67). Catalysed by lysophosphatidylcholine acyltransferase / lyso-PAF acetyltransferase: LPCAT2 (102092846), LPCAT1 (102093144).
  1-Organyl-2-lyso-sn-glycero-3-phosphocholine <=> 1-Radyl-2-acyl-sn-glycero-3-phosphocholine. Acyl-CoA + 1-Organyl-2-lyso-sn-glycero-3-phosphocholine <=> CoA + 1-Radyl-2-acyl-sn-glycero-3-phosphocholine (R03438, EC 2.3.1.23). Catalysed by lysophosphatidylcholine acyltransferase / lyso-PAF acetyltransferase: LPCAT2, LPCAT1.
  1-Organyl-2-lyso-sn-glycero-3-phosphocholine <=> 1-Radyl-2-acyl-sn-glycero-3-phosphocholine. 1-Radyl-2-acyl-sn-glycero-3-phosphocholine + H2O <=> 1-Organyl-2-lyso-sn-glycero-3-phosphocholine + Carboxylate (R07387, EC 3.1.1.4). Catalysed by secretory phospholipase A2: PLA2G1B, PLA2G10, 102089315, PLA2G12A, 102094603, 102095909, PLA2G12B; phospholipase B1, membrane-associated: PLB1; cytosolic phospholipase A2: 102083415, 102083603, 102083779, 102083959, 102084148, PLA2G4A, 102094352, PLA2G4F, 102098523; calcium-independent phospholipase A2: PLA2G6.
  2-Acetyl-1-alkyl-sn-glycero-3-phosphocholine <=> 1-Organyl-2-lyso-sn-glycero-3-phosphocholine. 2-Acetyl-1-alkyl-sn-glycero-3-phosphocholine + H2O <=> 1-Organyl-2-lyso-sn-glycero-3-phosphocholine + Acetate (R04452, EC 3.1.1.47). Catalysed by platelet-activating factor acetylhydrolase: PLA2G7 (102096513); platelet-activating factor acetylhydrolase IB subunit alpha: PAFAH1B1 (102087332); platelet-activating factor acetylhydrolase IB subunit beta/gamma: PAFAH1B2 (102085912).
  1,2-Diacyl-sn-glycerol <=> Phosphatidate. ATP + 1,2-Diacyl-sn-glycerol <=> ADP + Phosphatidate (R02240, EC 2.7.1.107). Catalysed by diacylglycerol kinase (ATP): DGKB (102083638), DGKQ (102084046), DGKI (102084481), 102086098, DGKK (102091773), DGKZ (102095017), DGKE (102096789), DGKD (102096942), DGKH (102097575).
  N-Acetyl-D-glucosamine 6-phosphate <=> D-Glucosamine 6-phosphate. N-Acetyl-D-glucosamine 6-phosphate + H2O <=> D-Glucosamine 6-phosphate + Acetate (R02059, EC 3.5.1.25). Catalysed by N-acetylglucosamine-6-phosphate deacetylase: AMDHD2 (102084030).
  cis-4-Hydroxy-D-proline <=> 1-Pyrroline-4-hydroxy-2-carboxylate. cis-4-Hydroxy-D-proline + Oxygen <=> 1-Pyrroline-4-hydroxy-2-carboxylate + Hydrogen peroxide (R04221, EC 1.4.3.3). Catalysed by D-amino-acid oxidase: DAO.
  3-(Methylthio)propanoate <=> 1,2-Dihydroxy-5-(methylthio)pent-1-en-3-one. 1,2-Dihydroxy-5-(methylthio)pent-1-en-3-one + Oxygen <=> 3-(Methylthio)propanoate + Formate + CO (R07363, EC 1.13.11.53). Catalysed by 1,2-dihydroxy-3-keto-5-methylthiopentene dioxygenase: ADI1.
  Ethylene oxide <=> Ethylene glycol. Ethylene oxide + H2O <=> Ethylene glycol (R05842, EC 3.3.2.10). Catalysed by soluble epoxide hydrolase / lipid-phosphate phosphatase: EPHX2 (102084991).
  Phytic acid <=> 1-Diphosinositol pentakisphosphate. ATP + Phytic acid <=> ADP + 1-Diphosinositol pentakisphosphate (R05799, EC 2.7.4.24). Catalysed by inositol-hexakisphosphate/diphosphoinositol-pentakisphosphate 1-kinase: PPIP5K2 (102086840), PPIP5K1 (102090237).
  1-Diphosinositol pentakisphosphate <=> 1D-myo-Inositol 1,5-bis(diphosphate) 2,3,4,6-tetrakisphosphate. ATP + 1-Diphosinositol pentakisphosphate <=> ADP + 1D-myo-Inositol 1,5-bis(diphosphate) 2,3,4,6-tetrakisphosphate (R10548, EC 2.7.4.21). Catalysed by inositol-hexakisphosphate 5-kinase: IP6K1 (102087051), IP6K2 (102089396), IP6K3 (102098563).
  Phytic acid <=> 5-PP-InsP5. ATP + Phytic acid <=> ADP + 5-PP-InsP5 (R09087, EC 2.7.4.21). Catalysed by inositol-hexakisphosphate 5-kinase: IP6K1, IP6K2, IP6K3.
  5-PP-InsP5 <=> 1D-myo-Inositol 1,5-bis(diphosphate) 2,3,4,6-tetrakisphosphate. ATP + 5-PP-InsP5 <=> ADP + 1D-myo-Inositol 1,5-bis(diphosphate) 2,3,4,6-tetrakisphosphate (R08964, EC 2.7.4.24). Catalysed by inositol-hexakisphosphate/diphosphoinositol-pentakisphosphate 1-kinase: PPIP5K2, PPIP5K1.
  Calcidiol <=> Secalciferol. Calcidiol + 2 Reduced adrenal ferredoxin + 2 H+ + Oxygen <=> Secalciferol + 2 Oxidized adrenal ferredoxin + H2O (R09516, EC 1.14.15.16). Catalysed by vitamin D3 24-hydroxylase: 102098516.
  Calcitriol <=> Calcitetrol. Calcitriol + 2 Reduced adrenal ferredoxin + 2 H+ + Oxygen <=> Calcitetrol + 2 Oxidized adrenal ferredoxin + H2O (R09515, EC 1.14.15.16). Catalysed by vitamin D3 24-hydroxylase: 102098516.
  1-Acylglycerol <=> 1-Acyl-sn-glycerol 3-phosphate. ATP + 1-Acylglycerol <=> ADP + 1-Acyl-sn-glycerol 3-phosphate (R02757, EC 2.7.1.94). Catalysed by acylglycerol kinase: AGK (102094267).
  1-Acylglycerol <=> 1,2-Diacyl-sn-glycerol. Acyl-CoA + 1-Acylglycerol <=> CoA + 1,2-Diacyl-sn-glycerol (R03755, EC 2.3.1.22). Catalysed by 2-acylglycerol O-acyltransferase 2: MOGAT2 (102091066); 2-acylglycerol O-acyltransferase 1: MOGAT1 (102090921).
  1-Acylglycerol <=> 1,2-Diacyl-sn-glycerol. 2,3-Dehydroacyl-CoA + 1-Acylglycerol <=> CoA + 1,2-Diacyl-sn-glycerol (R03756, EC 2.3.1.22). Catalysed by 2-acylglycerol O-acyltransferase 2: MOGAT2; 2-acylglycerol O-acyltransferase 1: MOGAT1.
  Lactosylceramide <=> Globotriaosylceramide. H2O + Globotriaosylceramide <=> D-Galactose + Lactosylceramide (R05961, EC 3.2.1.22). Catalysed by alpha-galactosidase: GLA.
  Globotriaosylceramide <=> Globoside. H2O + Globoside <=> N-Acetyl-D-galactosamine + Globotriaosylceramide (R05963, EC 3.2.1.52). Catalysed by hexosaminidase: HEXA, HEXB.
  Globoside <=> Galactosylgloboside. UDP-D-galactose + Globoside <=> UDP + Galactosylgloboside (R05964, EC 2.4.1.-). Catalysed by beta-1,3-galactosyltransferase 5: B3GALT5.
  Galactosylgloboside <=> Monosialylgalactosylgloboside. CMP-N-acetylneuraminate + Galactosylgloboside <=> CMP + Monosialylgalactosylgloboside (R05967, EC 2.4.3.2). Catalysed by beta-galactoside alpha-2,3-sialyltransferase (sialyltransferase 4A): ST3GAL1; beta-galactoside alpha-2,3-sialyltransferase (sialyltransferase 4B): ST3GAL2.
  Monosialylgalactosylgloboside <=> V3(NeuAc)2-Gb5Cer. Monosialylgalactosylgloboside + CMP-N-acetylneuraminate <=> V3(NeuAc)2-Gb5Cer + CMP (R13175, EC 2.4.3.8). Catalysed by alpha-N-acetylneuraminate alpha-2,8-sialyltransferase (sialyltransferase 8A): ST8SIA1.
  Globoside <=> IV4-alpha-Gal-Gb4Cer. UDP-D-galactose + Globoside <=> UDP + IV4-alpha-Gal-Gb4Cer (R11376, EC 2.4.1.228). Catalysed by lactosylceramide 4-alpha-galactosyltransferase: 102083490, 102086854, 102098242, 102098421, 102098604, 102098778, 102098963.
  IV4-alpha-Gal-Gb4Cer <=> NORint. UDP-N-acetyl-D-galactosamine + IV4-alpha-Gal-Gb4Cer <=> UDP + NORint (R11379, EC 2.4.1.79). Catalysed by galactosylgalactosylglucosylceramide beta-D-acetylgalactosaminyltransferase: B3GALNT1.
  NORint <=> NOR2 antigen. UDP-D-galactose + NORint <=> UDP + NOR2 antigen (R11377, EC 2.4.1.228). Catalysed by lactosylceramide 4-alpha-galactosyltransferase: 102083490, 102086854, 102098242, 102098421, 102098604, 102098778, 102098963.
  GM1 <=> GD1a. CMP-N-acetylneuraminate + GM1 <=> CMP + GD1a (R05942, EC 2.4.3.2). Catalysed by beta-galactoside alpha-2,3-sialyltransferase (sialyltransferase 4A): ST3GAL1; beta-galactoside alpha-2,3-sialyltransferase (sialyltransferase 4B): ST3GAL2.
  GD1a <=> GT1a. CMP-N-acetylneuraminate + GD1a <=> CMP + GT1a (R05943, EC 2.4.3.-). Catalysed by alpha-N-acetyl-neuraminate alpha-2,8-sialyltransferase (sialyltransferase 8E): ST8SIA5.
  GM2 <=> GM1. GM1 + H2O <=> GM2 + D-Galactose (R06010, EC 3.2.1.23). Catalysed by beta-galactosidase: GLB1.
  GM3 <=> GM2. GM2 + H2O <=> GM3 + N-Acetyl-D-galactosamine (R06004, EC 3.2.1.52). Catalysed by hexosaminidase: HEXA, HEXB.
  GD1b <=> GT1b. CMP-N-acetylneuraminate + GD1b <=> CMP + GT1b (R05949, EC 2.4.3.2). Catalysed by beta-galactoside alpha-2,3-sialyltransferase (sialyltransferase 4A): ST3GAL1; beta-galactoside alpha-2,3-sialyltransferase (sialyltransferase 4B): ST3GAL2.
  GT1b <=> GQ1b. CMP-N-acetylneuraminate + GT1b <=> CMP + GQ1b (R05950, EC 2.4.99.-). Catalysed by alpha-N-acetyl-neuraminate alpha-2,8-sialyltransferase (sialyltransferase 8E): ST8SIA5.
  Choline phosphate <=> Choline. Choline phosphate + H2O <=> Choline + Orthophosphate (R06871, EC 3.1.3.75). Catalysed by phosphoethanolamine/phosphocholine phosphatase: PHOSPHO1 (102086540).
  Phosphatidylethanolamine <=> Phosphatidate. Phosphatidylethanolamine + H2O <=> Ethanolamine + Phosphatidate (R02051, EC 3.1.4.4). Catalysed by phospholipase D1/2: PLD1; phospholipase D3/4: PLD3, PLD4.
  Phosphatidylethanolamine <=> Phosphatidylserine. Phosphatidylethanolamine + L-Serine <=> Phosphatidylserine + Ethanolamine (R07376, EC 2.7.8.29). Catalysed by phosphatidylserine synthase 2: PTDSS2 (102088455).
  CDP-diacylglycerol <=> Phosphatidylglycerophosphate. CDP-diacylglycerol + sn-Glycerol 3-phosphate <=> CMP + Phosphatidylglycerophosphate (R01801, EC 2.7.8.5). Catalysed by CDP-diacylglycerol---glycerol-3-phosphate 3-phosphatidyltransferase: PGS1 (102085103).
  CDP-diacylglycerol + Phosphatidylglycerol <=> Cardiolipin. Phosphatidylglycerol + CDP-diacylglycerol <=> Cardiolipin + CMP (R02030, EC 2.7.8.41). Catalysed by cardiolipin synthase (CMP-forming): CRLS1 (102086036).
  D-Glucose 6-phosphate <=> D-Glucose. ATP + D-Glucose <=> ADP + D-Glucose 6-phosphate (R00299, EC 2.7.1.1, 2.7.1.2). Catalysed by hexokinase: HK3, HK1, 102088949, 102090555; glucokinase: GCK.
  D-Glucose 6-phosphate <=> D-Glucose. D-Glucose 6-phosphate + H2O <=> D-Glucose + Orthophosphate (R00303, EC 3.1.3.9). Catalysed by glucose-6-phosphatase: G6PC1, G6PC2.
  D-Glucose 6-phosphate <=> D-Fructose 6-phosphate (R00771, EC 5.3.1.9). Catalysed by glucose-6-phosphate isomerase: GPI.
  D-Glucose 6-phosphate <=> 1D-myo-Inositol 3-phosphate (R07324, EC 5.5.1.4). Catalysed by myo-inositol-1-phosphate synthase: ISYNA1 (102096740).
  D-Ornithine <=> 5-Amino-2-oxopentanoic acid. D-Ornithine + H2O + Oxygen <=> 5-Amino-2-oxopentanoic acid + Ammonia + Hydrogen peroxide (R02457, EC 1.4.3.3). Catalysed by D-amino-acid oxidase: DAO.
  Lactosylceramide <=> Glucosylceramide. Lactosylceramide + H2O <=> Glucosylceramide + D-Galactose (R03355, EC 3.2.1.23). Catalysed by beta-galactosidase: GLB1.
  Asialo-GM1 <=> GM1b. CMP-N-acetylneuraminate + Asialo-GM1 <=> CMP + GM1b (R05957, EC 2.4.3.2). Catalysed by beta-galactoside alpha-2,3-sialyltransferase (sialyltransferase 4A): ST3GAL1; beta-galactoside alpha-2,3-sialyltransferase (sialyltransferase 4B): ST3GAL2.
  GM1b <=> GD1c. CMP-N-acetylneuraminate + GM1b <=> CMP + GD1c (R05958). Catalysed by alpha-N-acetyl-neuraminate alpha-2,8-sialyltransferase (sialyltransferase 8E): ST8SIA5.
  Lactosylceramide <=> Lactosylceramide sulfate. 3'-Phosphoadenylyl sulfate + Lactosylceramide <=> Adenosine 3',5'-bisphosphate + Lactosylceramide sulfate (R12960, EC 2.8.2.11). Catalysed by galactosylceramide sulfotransferase: GAL3ST1.
  Lactosylceramide sulfate <=> Gangliotriaosylceramide-II3 sulfate. Gangliotriaosylceramide-II3 sulfate + H2O <=> Lactosylceramide sulfate + N-Acetyl-D-galactosamine (R12963, EC 3.2.1.52). Catalysed by hexosaminidase: HEXA, HEXB.
  Lactosylceramide <=> Lactosylceramide sulfate. Lactosylceramide sulfate + H2O <=> Lactosylceramide + Sulfate (R12961, EC 3.1.6.8). Catalysed by arylsulfatase A: ARSA.
  Glutathione <=> Cys-Gly. Glutathione + H2O <=> Cys-Gly + L-Glutamate (R00494, EC 3.4.19.13). Catalysed by gamma-glutamyltranspeptidase / glutathione hydrolase: GGT7 (102095795); gamma-glutamyltranspeptidase / glutathione hydrolase / leukotriene-C4 hydrolase: GGT5 (102093198), GGT1 (102093381).
  Cys-Gly <=> Glycine + L-Cysteine. Cys-Gly + H2O <=> L-Cysteine + Glycine (R00899, EC 3.4.11.1, 3.4.11.2). Catalysed by aminopeptidase N: ANPEP (102086737); cytosol aminopeptidase: LAP3 (102087211).
  Glutathione <=> (5-L-Glutamyl)-L-amino acid. Glutathione + L-Amino acid <=> Cys-Gly + (5-L-Glutamyl)-L-amino acid (R01262, EC 2.3.2.2). Catalysed by gamma-glutamyltranspeptidase / glutathione hydrolase: GGT7; gamma-glutamyltranspeptidase / glutathione hydrolase / leukotriene-C4 hydrolase: GGT5, GGT1.
  (5-L-Glutamyl)-L-amino acid <=> 5-Oxoproline. (5-L-Glutamyl)-L-amino acid <=> 5-Oxoproline + L-Amino acid (R03749, EC 4.3.2.9). Catalysed by gamma-glutamylcyclotransferase: GGCT.
  Glutathione <=> R-S-Glutathione. RX + Glutathione <=> Halide + R-S-Glutathione (R03522, EC 2.5.1.18). Catalysed by glutathione S-transferase: MGST2 (102084637), MGST1 (102086243), MGST3 (102087075), GSTO1 (102091387), 102091934, 102092116, GSTT2B (102092280), 102092294, 102092463, 102092476, 102092657, 102092932, 102096564; prostaglandin-H2 D-isomerase / glutathione transferase: HPGDS (102094022); glutathione S-transferase kappa 1: GSTK1 (102095701); glutathione transferase: LANCL1 (102095254).
  R-S-Glutathione <=> R-S-Cysteinylglycine. R-S-Glutathione + H2O <=> R-S-Cysteinylglycine + L-Glutamate (R03916, EC 2.3.2.2). Catalysed by gamma-glutamyltranspeptidase / glutathione hydrolase: GGT7; gamma-glutamyltranspeptidase / glutathione hydrolase / leukotriene-C4 hydrolase: GGT5, GGT1.
  R-S-Cysteinylglycine <=> S-Substituted L-cysteine. R-S-Cysteinylglycine + H2O <=> S-Substituted L-cysteine + Glycine (R04951, EC 3.4.11.1, 3.4.11.2). Catalysed by aminopeptidase N: ANPEP; cytosol aminopeptidase: LAP3.
  S-Substituted L-cysteine <=> S-Substituted N-acetyl-L-cysteine. Acetyl-CoA + S-Substituted L-cysteine <=> CoA + S-Substituted N-acetyl-L-cysteine (R04950, EC 2.3.1.80). Catalysed by N-acetyltransferase 8: 110365702.
  Glutathione disulfide <=> Glutathione. 2 Glutathione + NADP+ <=> Glutathione disulfide + NADPH + H+ (R00115, EC 1.8.1.7). Catalysed by glutathione reductase (NADPH): GSR (102085716).
  Glutathione <=> 5-Oxoproline + Cys-Gly. Glutathione <=> Cys-Gly + 5-Oxoproline (R11861, EC 4.3.2.7). Catalysed by glutathione-specific gamma-glutamylcyclotransferase: CHAC2 (102089523), CHAC1 (102096729).
  Glutathione disulfide <=> Glutathione. Hydrogen peroxide + 2 Glutathione <=> Glutathione disulfide + 2 H2O (R00274, EC 1.11.1.9). Catalysed by glutathione peroxidase: GPX7 (102086760), GPX2 (102092325), GPX8 (102093480), GPX3 (102093919), GPX1 (102096266).
  Glutathione disulfide <=> Glutathione. Insulin + 2 Glutathione <=> Reduced insulin + Glutathione disulfide (R02824, EC 1.8.4.2). Catalysed by protein-disulfide reductase (glutathione): TXNDC12 (102085011).
  Glutathione disulfide <=> Glutathione. Lipid hydroperoxide + 2 Glutathione <=> Lipid + Glutathione disulfide + 2 H2O (R03167, EC 1.11.1.12). Catalysed by phospholipid-hydroperoxide glutathione peroxidase: GPX4 (102092188).
  Glutathione disulfide <=> Glutathione. Protein dithiol + Glutathione disulfide <=> Protein disulfide + 2 Glutathione (R03915, EC 1.8.4.2). Catalysed by protein-disulfide reductase (glutathione): TXNDC12.
  Glutathione disulfide <=> Glutathione. 2 Glutathione + ROOH <=> Glutathione disulfide + H2O + ROH (R12578, EC 1.11.1.27). Catalysed by peroxiredoxin 6: PRDX6.
  Lc4Cer <=> 3'-isoLM1. CMP-N-acetylneuraminate + Lc4Cer <=> CMP + 3'-isoLM1 (R06153, EC 2.4.3.6). Catalysed by N-acetyllactosaminide alpha-2,3-sialyltransferase (sialyltransferase 6): ST3GAL3 (102089431); beta-galactoside alpha-2,3-sialyltransferase (sialyltransferase 4C): ST3GAL4 (102083564).
  3'-isoLM1 <=> Fuc-3'-isoLM1. GDP-L-fucose + 3'-isoLM1 <=> GDP + Fuc-3'-isoLM1 (R06165, EC 2.4.1.65). Catalysed by galactoside 3(4)-fucosyltransferase 3: 102095283.
  IV2Fuc-Lc4Cer <=> IV2Fuc,III4Fuc-Lc4Cer. GDP-L-fucose + IV2Fuc-Lc4Cer <=> GDP + IV2Fuc,III4Fuc-Lc4Cer (R06163, EC 2.4.1.65). Catalysed by galactoside 3(4)-fucosyltransferase 3: 102095283.
  Type IB glycolipid <=> BLeb glycolipid. GDP-L-fucose + Type IB glycolipid <=> GDP + BLeb glycolipid (R06164, EC 2.4.1.65). Catalysed by galactoside 3(4)-fucosyltransferase 3: 102095283.
  Paragloboside <=> nLc5Cer. UDP-N-acetyl-D-glucosamine + Paragloboside <=> UDP + nLc5Cer (R05975, EC 2.4.1.149). Catalysed by N-acetyllactosaminide beta-1,3-N-acetylglucosaminyltransferase: B3GNT2 (102085751); beta-1,3-N-acetylglucosaminyltransferase 3: B3GNT3 (102095902); beta-1,3-N-acetylglucosaminyltransferase 4: B3GNT4 (102087378).
  nLc5Cer <=> nLc6Cer. UDP-D-galactose + nLc5Cer <=> UDP + nLc6Cer (R06033, EC 2.4.1.-). Catalysed by beta-1,4-galactosyltransferase 1: B4GALT1; beta-1,4-galactosyltransferase 3: 102093948, B4GALT3; beta-1,4-galactosyltransferase 4: B4GALT4.
  nLc6Cer <=> (Gal)3 (Glc)1 (GlcNAc)3 (Cer)1. UDP-N-acetyl-D-glucosamine + nLc6Cer <=> UDP + G00077 (R06189, EC 2.4.1.150). Catalysed by N-acetyllactosaminide beta-1,6-N-acetylglucosaminyltransferase: GCNT2 (102086182).
  Type II B antigen <=> III3,IV2Fuca,IV3Gala-nLc4-Cer. Type II B antigen + GDP-L-fucose <=> III3,IV2Fuca,IV3Gala-nLc4-Cer + GDP (R13174, EC 2.4.1.65). Catalysed by galactoside 3(4)-fucosyltransferase 3: 102095283.
  IV2Fuc-nLc4Cer <=> III3,IV2Fuc-nLc4Cer. GDP-L-fucose + IV2Fuc-nLc4Cer <=> GDP + III3,IV2Fuc-nLc4Cer (R06095, EC 2.4.1.152, 2.4.1.65). Catalysed by galactoside 3(4)-fucosyltransferase 3: 102095283; 4-galactosyl-N-acetylglucosaminide 3-alpha-L-fucosyltransferase: FUT9 (102090826).
  Paragloboside <=> III3Fuc-nLc4Cer. GDP-L-fucose + Paragloboside <=> GDP + III3Fuc-nLc4Cer (R06025, EC 2.4.1.152, 2.4.1.65). Catalysed by galactoside 3(4)-fucosyltransferase 3: 102095283; 4-galactosyl-N-acetylglucosaminide 3-alpha-L-fucosyltransferase: FUT9.
  Paragloboside <=> IV4Gala-nLc4-Cer. UDP-D-galactose + Paragloboside <=> UDP + IV4Gala-nLc4-Cer (R11375, EC 2.4.1.228). Catalysed by lactosylceramide 4-alpha-galactosyltransferase: 102083490, 102086854, 102098242, 102098421, 102098604, 102098778, 102098963.
  Paragloboside <=> PX2. UDP-N-acetyl-D-galactosamine + Paragloboside <=> UDP + PX2 (R11378, EC 2.4.1.79). Catalysed by galactosylgalactosylglucosylceramide beta-D-acetylgalactosaminyltransferase: B3GALNT1.
  Dolichyl diphosphate <=> Dolichyl phosphate. Dolichyl diphosphate + H2O <=> Dolichyl phosphate + Orthophosphate (R01004, EC 3.6.1.43). Catalysed by dolichyldiphosphatase: DOLPP1 (102088470).
  Peptide <=> L-Proline. Peptide + H2O <=> L-Proline + Peptide (R00135, EC 3.4.11.5). Catalysed by cytosol aminopeptidase: LAP3.
  Pyridoxal <=> Pyridoxal phosphate. Pyridoxal phosphate + H2O <=> Pyridoxal + Orthophosphate (R00173, EC 3.1.3.74). Catalysed by pyridoxal phosphatase: PDXP; pyridoxal phosphate phosphatase PHOSPHO2: PHOSPHO2.
  P1,P3-Bis(5'-adenosyl) triphosphate <=> ADP. P1,P3-Bis(5'-adenosyl) triphosphate + H2O <=> ADP + AMP (R00187, EC 3.6.1.29). Catalysed by bis(5'-adenosyl)-triphosphatase: FHIT (102093137); ectonucleotide pyrophosphatase/phosphodiesterase family member 4: ENPP4 (102095285).
  4-Hydroxy-2-oxoglutarate <=> Glyoxylate. 4-Hydroxy-2-oxoglutarate <=> Pyruvate + Glyoxylate (R00470, EC 4.1.3.16). Catalysed by 4-hydroxy-2-oxoglutarate aldolase: HOGA1.
  L-Asparagine <=> L-Aspartate. L-Asparagine + H2O <=> L-Aspartate + Ammonia (R00485, EC 3.5.1.1). Catalysed by L-asparaginase / beta-aspartyl-peptidase: ASRGL1 (102085504).
  L-Asparagine <=> L-Aspartate. ATP + L-Aspartate + L-Glutamine + H2O <=> AMP + Diphosphate + L-Asparagine + L-Glutamate (R00578, EC 6.3.5.4). Catalysed by asparagine synthase (glutamine-hydrolysing): ASNS (102088434).
  ITP <=> IDP. ITP + H2O <=> IDP + Orthophosphate (R00719, EC 3.6.1.5). Catalysed by apyrase: 102083509, 102083693, ENTPD1, ENTPD8, ENTPD3.
  IDP <=> IMP. IDP + H2O <=> IMP + Orthophosphate (R00961, EC 3.6.1.5, 3.6.1.6). Catalysed by apyrase: 102083509, 102083693, ENTPD1, ENTPD8, ENTPD3; ectonucleoside triphosphate diphosphohydrolase 5/6: ENTPD5, ENTPD6; soluble calcium-activated nucleotidase 1: CANT1; ectonucleoside triphosphate diphosphohydrolase 4: ENTPD4.
  ITP <=> IMP. ITP + H2O <=> IMP + Diphosphate (R00720, EC 3.6.1.66). Catalysed by XTP/dITP diphosphohydrolase: ITPA.
  ITP <=> IDP. ATP + IDP <=> ADP + ITP (R00722, EC 2.7.4.6). Catalysed by nucleoside-diphosphate kinase: NME4, 102089814, 102089990, NME6, NME7, NME3; adenylate/nucleoside-diphosphate kinase: AK9, 102097064.
  Ethanol <=> Acetaldehyde. Ethanol + NADP+ <=> Acetaldehyde + NADPH + H+ (R00746, EC 1.1.1.2). Catalysed by alcohol dehydrogenase (NADP+): AKR1A1.
  Ethanol <=> Acetaldehyde. Ethanol + NAD+ <=> Acetaldehyde + NADH + H+ (R00754, EC 1.1.1.1). Catalysed by S-(hydroxymethyl)glutathione dehydrogenase / alcohol dehydrogenase: 102094939; alcohol dehydrogenase 1/7: 102092393, 102098088, 102098269.
  D-Sorbitol <=> D-Fructose. D-Sorbitol + NAD+ <=> D-Fructose + NADH + H+ (R00875, EC 1.1.1.14). Catalysed by L-iditol 2-dehydrogenase: SORD.
  beta-Alanyl-L-arginine <=> beta-Alanine. ATP + L-Arginine + beta-Alanine <=> ADP + Orthophosphate + beta-Alanyl-L-arginine (R00912, EC 6.3.2.11). Catalysed by carnosine synthase: CARNS1.
  P1,P4-Bis(5'-uridyl) tetraphosphate <=> UTP. P1,P4-Bis(5'-uridyl) tetraphosphate + H2O <=> UTP + UMP (R00969, EC 3.6.1.17). Catalysed by bis(5'-nucleosidyl)-tetraphosphatase: NUDT2.
  Dolichyl phosphate D-mannose <=> GDP-mannose + Dolichyl phosphate. GDP-mannose + Dolichyl phosphate <=> GDP + Dolichyl phosphate D-mannose (R01009, EC 2.4.1.83). Catalysed by dolichol-phosphate mannosyltransferase: DPM1 (102088043); dolichol phosphate-mannose biosynthesis regulatory protein: DPM2.
  D-Ribose <=> D-Ribose 5-phosphate. ATP + D-Ribose <=> ADP + D-Ribose 5-phosphate (R01051, EC 2.7.1.15). Catalysed by ribokinase: RBKS (102098656).
  ADP-ribose <=> D-Ribose 5-phosphate. ADP-ribose + H2O <=> AMP + D-Ribose 5-phosphate (R01054, EC 3.6.1.13, 3.6.1.53). Catalysed by manganese-dependent ADP-ribose/CDP-alcohol diphosphatase: ADPRM (102096818); ADP-ribose diphosphatase / 8-oxo-dGDP phosphatase / ADP-D-ribose pyrophosphorylase: NUDT5 (102084865); ADP-ribose diphosphatase: NUDT9 (102084140).
  Histamine <=> L-Histidine. L-Histidine <=> Histamine + CO2 (R01167, EC 4.1.1.22). Catalysed by histidine decarboxylase: HDC (102098924).
  P1,P4-Bis(5'-guanosyl) tetraphosphate <=> GTP. P1,P4-Bis(5'-guanosyl) tetraphosphate + H2O <=> GTP + GMP (R01232, EC 3.6.1.17). Catalysed by bis(5'-nucleosidyl)-tetraphosphatase: NUDT2.
  2-Oxosuccinamate <=> Oxaloacetate. 2-Oxosuccinamate + H2O <=> Oxaloacetate + Ammonia (R00348, EC 3.5.1.3). Catalysed by omega-amidase: NIT2.
  Acyl-[acyl-carrier protein] <=> trans-2,3-Dehydroacyl-[acyl-carrier protein]. Acyl-[acyl-carrier protein] + NADP+ <=> trans-2,3-Dehydroacyl-[acyl-carrier protein] + NADPH + H+ (R01404, EC 1.3.1.-). Catalysed by fatty acid synthase, animal type: FASN; mitochondrial enoyl-[acyl-carrier protein] reductase / trans-2-enoyl-CoA reductase: MECR.
  D-Xylose <=> Xylitol. Xylitol + NADP+ <=> D-Xylose + NADPH + H+ (R01431, EC 1.1.1.21). Catalysed by aldehyde reductase: 102085112, 102086315, 102088238.
  Cob(I)alamin <=> Cobamide coenzyme. ATP + Cob(I)alamin <=> Triphosphate + Cobamide coenzyme (R01492, EC 2.5.1.17). Catalysed by cob(I)alamin adenosyltransferase: MMAB.
  Deoxycytidine <=> dCMP. dCMP + H2O <=> Deoxycytidine + Orthophosphate (R01664, EC 3.1.3.5, 3.1.3.89). Catalysed by 5'-nucleotidase: NT5M, NT5C1A, NT5C1B, NT5C, NT5C2, 102090381; 5'-deoxynucleotidase: HDDC2; 5'-nucleotidase: NT5E.
  Deoxycytidine <=> dCMP. ATP + Deoxycytidine <=> ADP + dCMP (R01666, EC 2.7.1.74). Catalysed by deoxycitidine/deoxyadenosine/deoxyguanosine kinase: 102091484, DCK.
  Butanoic acid <=> Butanoyl-CoA. ATP + Butanoic acid + CoA <=> AMP + Diphosphate + Butanoyl-CoA (R01176, EC 6.2.1.2). Catalysed by medium-chain acyl-CoA synthetase: 102088507, 102088808, ACSM3 (102089184).
  Pyridoxal <=> 4-Pyridoxate. Pyridoxal + Oxygen + H2O <=> 4-Pyridoxate + Hydrogen peroxide (R01709, EC 1.2.3.1). Catalysed by aldehyde oxidase: AOX1.
  Pyridoxal <=> Pyridoxamine. Pyridoxamine + H2O + Oxygen <=> Pyridoxal + Ammonia + Hydrogen peroxide (R01710, EC 1.4.3.5). Catalysed by pyridoxamine 5'-phosphate oxidase: PNPO.
  Pyridoxal <=> Pyridoxine. Pyridoxine + Oxygen <=> Pyridoxal + Hydrogen peroxide (R01711, EC 1.4.3.5). Catalysed by pyridoxamine 5'-phosphate oxidase: PNPO.
  (R)-S-Lactoylglutathione <=> (R)-Lactate. (R)-S-Lactoylglutathione + H2O <=> Glutathione + (R)-Lactate (R01736, EC 3.1.2.6). Catalysed by hydroxyacylglutathione hydrolase: HAGH (102093439).
  D-Sorbitol <=> alpha-D-Glucose. D-Sorbitol + NADP+ <=> alpha-D-Glucose + NADPH + H+ (R01787, EC 1.1.1.21). Catalysed by aldehyde reductase: 102085112, 102086315, 102088238.
  Sedoheptulose <=> Sedoheptulose 7-phosphate. ATP + Sedoheptulose <=> ADP + Sedoheptulose 7-phosphate (R01844, EC 2.7.1.14). Catalysed by sedoheptulokinase: SHPK (102083539).
  D-Glucosamine <=> D-Glucosamine 6-phosphate. ATP + D-Glucosamine <=> ADP + D-Glucosamine 6-phosphate (R01961, EC 2.7.1.1). Catalysed by hexokinase: HK3, HK1, 102088949, 102090555.
  Histamine <=> Imidazole-4-acetaldehyde. Histamine + Oxygen + H2O <=> Imidazole-4-acetaldehyde + Ammonia + Hydrogen peroxide (R02150, EC 1.4.3.22). Catalysed by diamine oxidase: AOC1.
  Imidazole-4-acetaldehyde <=> Imidazole-4-acetate. Imidazole-4-acetaldehyde + NAD+ + H2O <=> Imidazole-4-acetate + NADH + H+ (R04065, EC 1.2.1.3). Catalysed by aldehyde dehydrogenase (NAD+): 102085205, 102085381, ALDH2; aldehyde dehydrogenase family 9 member A1: ALDH9A1; aldehyde dehydrogenase family 7 member A1: ALDH7A1.
  Histamine <=> N-Methylhistamine. S-Adenosyl-L-methionine + Histamine <=> S-Adenosyl-L-homocysteine + N-Methylhistamine (R02155, EC 2.1.1.8). Catalysed by histamine N-methyltransferase: 102087354.
  N-Methylhistamine <=> Methylimidazole acetaldehyde. N-Methylhistamine + H2O + Oxygen <=> Methylimidazole acetaldehyde + Ammonia + Hydrogen peroxide (R04674, EC 1.4.3.22, 1.4.3.4). Catalysed by monoamine oxidase: 102088179, 102088495; diamine oxidase: AOC1.
  Methylimidazole acetaldehyde <=> Methylimidazoleacetic acid. Methylimidazole acetaldehyde + NAD+ + H2O <=> Methylimidazoleacetic acid + NADH + H+ (R04996, EC 1.2.1.5). Catalysed by aldehyde dehydrogenase (NAD(P)+): ALDH3B1.
  5alpha-Pregnane-3,20-dione <=> Progesterone. 5alpha-Pregnane-3,20-dione + NADP+ <=> Progesterone + NADPH + H+ (R02208, EC 1.3.1.22). Catalysed by 3-oxo-5-alpha-steroid 4-dehydrogenase 1: SRD5A1; 3-oxo-5-alpha-steroid 4-dehydrogenase 2: SRD5A2; 3-oxo-5-alpha-steroid 4-dehydrogenase 3 / polyprenol reductase: SRD5A3.
  Prostaglandin H2 <=> Prostaglandin G2. Prostaglandin H2 + Acceptor + H2O <=> Prostaglandin G2 + Reduced acceptor (R00073, EC 1.14.99.1). Catalysed by prostaglandin-endoperoxide synthase 1: PTGS1 (102088222); prostaglandin-endoperoxide synthase 2: PTGS2 (102088650).
  Prostaglandin G2 <=> Arachidonate. Arachidonate + 2 Oxygen <=> Prostaglandin G2 (R01590, EC 1.14.99.1). Catalysed by prostaglandin-endoperoxide synthase 1: PTGS1; prostaglandin-endoperoxide synthase 2: PTGS2.
  Arachidonate <=> Phosphatidylcholine. Phosphatidylcholine + H2O <=> 1-Acyl-sn-glycero-3-phosphocholine + Arachidonate (R01317, EC 3.1.1.4). Catalysed by secretory phospholipase A2: PLA2G1B, PLA2G10, 102089315, PLA2G12A, 102094603, 102095909, PLA2G12B; phospholipase B1, membrane-associated: PLB1; cytosolic phospholipase A2: 102083415, 102083603, 102083779, 102083959, 102084148, PLA2G4A, 102094352, PLA2G4F, 102098523; calcium-independent phospholipase A2: PLA2G6.

This pathway is Metabolic pathways - Columba livia (rock pigeon).
KEGG pathway clv01100
